Pyruvate metabolism in Gardnerella vaginalis
Subsystem of 2702.468 (emmamglass/bacterialvaginosis_interactions), a genome-scale metabolic model of Gardnerella vaginalis. It holds 4 reactions and 4 genes.
The model file names no subsystems; reactions are grouped by the subsystem or pathway that their identifiers have in BiGG, VMH, KEGG or MetaCyc, so a group may be only a fragment of its pathway.
Gene identifiers with a prefix, such as gva:HMPREF0424_0607, appear to be sequence matches in KEGG and can belong to other species.

- NTP + Pyruvate ⇌ NDP + Phosphoenolpyruvate + H+ in the cytosol. NTP:pyruvate O2-phosphotransferase (EC 2.7.1.40), encoded by gva:HMPREF0424_0607.
- H2O + CO2 + Phosphoenolpyruvate ⇌ Phosphate + Oxaloacetate + H+ in the cytosol. Phosphoenolpyruvate Carboxylase (EC 4.1.1.31), encoded by gva:HMPREF0424_0018.
- (R)-S-Lactoylglutathione + H2O ⇌ GSH + D-Lactate + H+ in the cytosol. Glyoxalase Ii (EC 3.1.2.6), encoded by hde:HDEF_2129.
- CoA + Pyruvate ⇌ Acetyl-CoA + Formate in the cytosol. Pyruvate Formate Lyase (EC 2.3.1.54), encoded by gvg:HMPREF0421_20633.

Genes: gva:HMPREF0424_0607, hde:HDEF_2129, gvg:HMPREF0421_20633, gva:HMPREF0424_0018